B_fragilis_HM_714 (behzadk/ParaGEM): genome-scale metabolic model of an organism or community that the file does not name
File B_fragilis_HM_714.xml in the GitHub repository behzadk/ParaGEM.

The model has 1501 reactions, 1088 metabolites and 668 genes. Metabolites by compartment: cytosol 745, periplasm 176, extracellular space 167.
The model file names no subsystems; reactions are grouped by the subsystem or pathway that their identifiers have in BiGG, VMH, KEGG or MetaCyc, so a group may be only a fragment of its pathway.

Subsystems (reactions, genes):
- Exchange and demand reactions: 165, 0
- Cell Envelope Biosynthesis: 111, 31
- Cofactor and Prosthetic Group Biosynthesis: 109, 90
- Transport, Inner Membrane: 106, 33
- Nucleotide Salvage Pathway: 101, 43
- Glycerophospholipid metabolism: 80, 10
- Transport: 78, 54
- Alternate Carbon Metabolism: 74, 79
- Transport, Outer Membrane Porin: 69, 6
- Lipopolysaccharide Biosynthesis / Recycling: 48, 26
- Transport, extracellular: 42, 21
- Murein Recycling: 30, 16
- Inorganic Ion Transport and Metabolism: 26, 19
- Purine and Pyrimidine Biosynthesis: 23, 26
- Tyrosine, Tryptophan, and Phenylalanine Metabolism: 22, 27
- Transport, Outer Membrane: 19, 9
- Arginine and proline metabolism: 19, 14
- Glycolysis / Gluconeogenesis: 18, 29
- Membrane Lipid Metabolism: 17, 11
- Methionine Metabolism: 16, 11
- Valine, leucine, and isoleucine metabolism: 15, 11
- Reactions with no subsystem: 15, 11
- Histidine metabolism: 15, 13
- Threonine and Lysine Metabolism: 13, 12
- Pentose phosphate pathway: 13, 12
- Murein Biosynthesis: 12, 8
- Folate Metabolism: 12, 10
- Oxidative Phosphorylation: 11, 14
- Glycine and Serine Metabolism: 10, 9
- Alanine and Aspartate Metabolism: 9, 13
- Citric Acid Cycle: 8, 9
- Cysteine Metabolism: 8, 18
- Nitrogen metabolism: 8, 7
- Pyruvate metabolism: 7, 11
- Vitamins and Cofactor Biosynthesis: 7, 5
- Amino Acid Metabolism: 6, 5
- Mannan Metabolism: 6, 2
- Glutamate metabolism: 6, 8
- NAD Metabolism: 6, 7
- 4 hydroxyphenylacetate catabolism: 5, 2
- Methylglyoxal Metabolism: 5, 9
- Amino acids and related molecules: 5, 3
- Nucleotides and nucleic acids: 4, 1
- Nucleotide Metabolism: 4, 4
- Coenzymes and prosthetic groups: 4, 2
- TCA cycle: 4, 5
- Xylan Metabolism: 4, 2
- Anaplerotic Reactions: 4, 4
- Aromatic Acid Breakdown: 3, 1
- Aromatic Compound degradation: 3, 0
- Fatty Acid Degradation: 3, 2
- Starch metabolism: 3, 2
- Butanoate metabolism: 3, 3
- Pyrimidine metabolism: 3, 3
- Fatty acid activation: 3, 2
- Fatty Acid Metabolism: 3, 0
- Fructose and mannose metabolism: 3, 1
- Energy Metabolism: 3, 3
- Central Metabolism: 3, 4
- Glycine, serine, alanine, and threonine metabolism: 3, 3
- Fatty acid synthesis: 3, 2
- Tyrosine metabolism: 2, 1
- Propanoate metabolism: 2, 2
- Nucleotides: 2, 3
- Tryptophan metabolism: 2, 1
- Purine metabolism: 2, 1
- Carbohydrates and related molecules: 2, 1
- Alanine, aspartate and glutamate metabolism: 2, 2
- Starch and sucrose metabolism: 2, 3
- Secondary transporters: 2, 1
- Riboflavin metabolism: 2, 2
- Galactose metabolism: 2, 1
- Glucan Metabolism: 2, 3
- Nitrite metabolism: 2, 2
- Laminarine Metabolism: 2, 3
- Biomass and maintenance functions: 2, 3
- Respiration: 2, 2
- Ubiquinone and other terpenoid-quinone biosynthesis: 1, 1
- Pentose and glucuronate interconversions: 1, 1
- Aminosugars metabolism: 1, 0
- IMP Biosynthesis: 1, 2
- Glycerolipid metabolism: 1, 1
- Phenylalanine, tyrosine and tryptophan biosynthesis: 1, 2
- Alternate Carbon and Nitrogen source, Amines and Polyamines Metabolism: 1, 1
- Lysine biosynthesis: 1, 1
- Pyrimidine catabolism: 1, 1
- Respiratory chain: 1, 2
- Glycine, serine and threonine metabolism: 1, 0
- One carbon pool by folate: 1, 2
- Putative Transporters: 1, 1
- Glycogen Metabolism: 1, 1
- Calvin cycle/Pentose phosphate pathway: 1, 1
- Lipids: 1, 2
- Fatty acid elongation: 1, 2
- Terpenoid backbone biosynthesis: 1, 1
- Inositol phosphate metabolism: 1, 0
- Nicotinate and nicotinamide metabolism: 1, 1
- Nitrate Reduction Pathway: 1, 0
- Folate biosynthesis: 1, 1
- Vitamin B6 metabolism: 1, 1
- Pyridoxine Metabolism: 1, 1
- Raffinose Metabolism: 1, 1
- Alternate Carbon source: 1, 1
- Glyoxylate and dicarboxylate metabolism: 1, 1
- Oxidoreduction of electron transfer metabolites: 1, 0
- FUM transport: 1, 1
- Lipopolysaccharide biosynthesis: 1, 1
- Nucleotide interconversion: 1, 0

Biomass reaction Biomass reaction: 0.00022315 10-Formyltetrahydrofolate [cytosol] + 0.514035 L-Alanine [cytosol] + 0.00022315 S-Adenosyl-L-methionine [cytosol] + 0.295991 L-Arginine [cytosol] + 0.241217 L-Asparagine [cytosol] + 0.241217 L-Aspartate [cytosol] + 54.1613 ATP [cytosol] + 0.00520851 Calcium [cytosol] + 0.00520851 Chloride [cytosol] + 0.000576388 Coenzyme A [cytosol] + 0.000100067 Co2+ [cytosol] + 0.133598 CTP [cytosol] + 0.000709478 Cu2+ [cytosol] + 0.0916417 L-Cysteine [cytosol] + 0.0261836 DATP [cytosol] + 0.0270352 DCTP [cytosol] + 0.0270352 DGTP [cytosol] + 0.0261836 DTTP [cytosol] + 0.00022315 Flavin adenine dinucleotide oxidized [cytosol] + 0.00671952 Fe2+ [cytosol] + 0.00781326 Fe3+ [cytosol] + 0.263337 L-Glutamine [cytosol] + 0.263337 L-Glutamate [cytosol] + 0.613051 Glycine [cytosol] + 0.215241 GTP [cytosol] + 48.6343 H2O [cytosol] + 0.0948018 L-Histidine [cytosol] + 0.290725 L-Isoleucine [cytosol] + 0.195325 Potassium [cytosol] + 0.0194691 KDO(2)-lipid IV(A) [periplasm] + 0.450835 L-Leucine [cytosol] + 0.343392 L-Lysine [cytosol] + 0.15379 L-Methionine [cytosol] + 0.00868085 Magnesium [cytosol] + 0.00022315 5,10-Methylenetetrahydrofolate [cytosol] + 0.000691466 Mn2+ [cytosol] + 0.000100067 Menaquinol 8 [cytosol] + 0.0139034 Two disacharide linked murein units, pentapeptide crosslinked tetrapeptide (A2pm->D-ala) (middle of chain) [periplasm] + 0.00183223 Nicotinamide adenine dinucleotide [cytosol] + 0.000447301 Nicotinamide adenine dinucleotide phosphate [cytosol] + 0.01788 Phosphatidylethanolamine (dihexadecanoyl, n-C16:0) [cytosol] + 0.045977 Phosphatidylethanolamine (dihexadecanoyl, n-C16:0) [periplasm] + 0.0541905 Phosphatidylethanolamine (dihexadec-9enoyl, n-C16:1) [cytosol] + 0.0210742 Phosphatidylethanolamine (dihexadec-9enoyl, n-C16:1) [periplasm] + 0.18539 L-Phenylalanine [cytosol] + 0.00022315 Protoheme [cytosol] + 0.221204 L-Proline [cytosol] + 0.00022315 Pyridoxal 5'-phosphate [cytosol] + 0.00022315 Riboflavin [cytosol] + 0.215937 L-Serine [cytosol] + 0.00022315 Siroheme [cytosol] + 0.00434092 Sulfate [cytosol] + 0.00022315 5,6,7,8-Tetrahydrofolate [cytosol] + 0.00022315 Thiamine diphosphate [cytosol] + 0.253858 L-Threonine [cytosol] + 0.0568813 L-Tryptophan [cytosol] + 0.137989 L-Tyrosine [cytosol] + 0.144201 UTP [cytosol] + 0.423447 L-Valine [cytosol] + 0.00034123 Zinc [cytosol] => 53.9864 ADP [cytosol] + 53.9864 H+ [cytosol] + 53.982 Phosphate [cytosol] + 0.774424 Diphosphate [cytosol]